Sulfur metabolism in an organism or community that the file does not name
Subsystem of SRR9220434.asm1 (Gibbons-Lab/2021_microbiome_course_data), a genome-scale metabolic model of an organism or community that the file does not name. It holds 3 reactions.
The model file names no subsystems; reactions are grouped by the subsystem or pathway that their identifiers have in BiGG, VMH, KEGG or MetaCyc, so a group may be only a fragment of its pathway.

reaction | equation | compartment | EC | gene rule | PMID
Aminoacetaldehyde oxidation | Aminoacetaldehyde + H2O + NAD+ <-> Glycine + 2 H+ + NADH | cytosol | - | - | -
Metanesulfonate reductase  NADPH2 | Methanethiol + 3 H2O + 3 NADP+ <-> 4 H+ + Methanesulfonate + 3 NADPH | cytosol | 1.8.2.2 | - | -
PAPSSH | 2 H+ + Adenosine 3',5'-bisphosphate + Sulfate <-> H2O + 3'-Phosphoadenylyl sulfate | cytosol | 3.6.2.2 | - | -